beta-D-glucuronide and D-glucuronate degradation in an organism or community that the file does not name
Subsystem of BC (cumbof/muODE), a genome-scale metabolic model of an organism or community that the file does not name. It holds 8 reactions and 5 genes.

reaction | equation | compartment | EC | gene rule | PMID
D-Galacturonate aldose-ketose-isomerase | D-Galacturonate ⇌ D-Tagaturonate | cytosol | 5.3.1.12 | CP022412_2_2641 | -
D-Galacturonate aldose-ketose-isomerase | galacturonate ⇌ D-Tagaturonate | cytosol | 5.3.1.12 | CP022412_2_2641 | -
beta-D-glucuronoside glucuronosohydrolase | H2O + Luteolin 7-O-[beta-D-glucuronosyl-(1->2)-beta-D-glucuronide]-4'-O-beta-D- glucuronide → Glucuronate + Luteolin 7-O-beta-D-diglucuronide | cytosol | 3.2.1.31 | CP022412_2_1818 or CP022412_2_513 or CP022412_2_567 or CP022412_2_639 | -
D-glucuronate aldose-ketose-isomerase | Glucuronate ⇌ D-Fructuronate | cytosol | 5.3.1.12 | CP022412_2_2641 | -
D-glucuronate aldose-ketose-isomerase | beta-D-Glucuronic acid ⇌ D-Fructuronate | cytosol | 5.3.1.12 | CP022412_2_2641 | -
SN38 glucuronide glucuronosohydrolase | H2O + SN-38G → Glucuronate + SN-38 | cytosol | 3.2.1.31 | CP022412_2_1818 or CP022412_2_513 or CP022412_2_567 or CP022412_2_639 | -
beta-D-glucuronoside glucuronosohydrolase | H2O + Luteolin 7-O-[beta-D-glucuronosyl-(1->2)-beta-D-glucuronide]-4'-O-beta-D- glucuronide → Luteolin 7-O-beta-D-diglucuronide + beta-D-Glucuronic acid | cytosol | 3.2.1.31 | CP022412_2_1818 or CP022412_2_513 or CP022412_2_567 or CP022412_2_639 | -
SN38 glucuronide glucuronosohydrolase | H2O + SN-38G → SN-38 + beta-D-Glucuronic acid | cytosol | 3.2.1.31 | CP022412_2_1818 or CP022412_2_513 or CP022412_2_567 or CP022412_2_639 | -

Genes: CP022412_2_2641, CP022412_2_1818, CP022412_2_513, CP022412_2_567, CP022412_2_639